A KEGG organism pathway
Organism: Staphylococcus aureus subsp. aureus MRSA252 (MRSA) (Prokaryotes > Bacteria > Bacilli > Staphylococcus)
Projected from a reference pathway through KEGG orthologs, so not all of it need apply to this organism.

Reactions
* di-trans,poly-cis-Undecaprenyl diphosphate => di-trans,poly-cis-Undecaprenyl phosphate. di-trans,poly-cis-Undecaprenyl diphosphate + H2O <=> di-trans,poly-cis-Undecaprenyl phosphate + Orthophosphate (R05627, EC 3.6.1.27). Catalysed by undecaprenyl-diphosphatase: bacA (SAR0736); undecaprenyl-diphosphatase: SAR1429.
* UDP-N-acetyl-D-glucosamine + di-trans,poly-cis-Undecaprenyl phosphate => beta-GlcNAc-P-undecaprenol. UDP-N-acetyl-D-glucosamine + di-trans,poly-cis-Undecaprenyl phosphate <=> UDP + beta-GlcNAc-P-undecaprenol (R12808). Catalysed by lipoteichoic acid polyisoprenyl-phosphate beta-N-acetylglucosaminyltransferase: SAR0757.
* beta-GlcNAc-P-undecaprenol + Polyglycerolphosphate lipoteichoic acid => (DAG)1 (Glc)2 (GlcNAc)1 (Gro)2 (*)1 (P)2. n beta-GlcNAc-P-undecaprenol + Polyglycerolphosphate lipoteichoic acid <=> n di-trans,poly-cis-Undecaprenyl phosphate + G13185 (R12811). Catalysed by lipoteichoic acid glycosylation protein: SAR1218.
* D-Alanine + (DAG)1 (Glc)2 (GlcNAc)1 (Gro)2 (*)1 (P)2 => (Ala)1 (DAG)1 (Glc)2 (GlcNAc)1 (Gro)2 (*)1 (P)2. ATP + D-Alanine + G13185 <=> AMP + Diphosphate + G13186 (R12812, EC 6.1.1.13). Catalysed by D-alanine--poly(phosphoribitol) ligase subunit 1: dltA (SAR0894); membrane protein involved in D-alanine export: dltB (SAR0895); D-alanine transfer protein: dltD (SAR0897); D-alanine--poly(phosphoribitol) ligase subunit 2: dltC (SAR0896).
* D-Alanine + (DAG)1 (Gal)2 (Glc)1 (Gro)2 (*)1 (P)2 => (Ala)1 (DAG)1 (Gal)2 (Glc)1 (Gro)2 (*)1 (P)2. ATP + D-Alanine + G13192 <=> AMP + Diphosphate + G13193 (R12904, EC 6.1.1.13). Catalysed by D-alanine--poly(phosphoribitol) ligase subunit 1: dltA; membrane protein involved in D-alanine export: dltB; D-alanine transfer protein: dltD; D-alanine--poly(phosphoribitol) ligase subunit 2: dltC.
* UDP-N-acetyl-D-glucosamine + di-trans,poly-cis-Undecaprenyl phosphate => N-Acetyl-alpha-D-glucosaminyl-diphospho-ditrans,octacis-undecaprenol. UDP-N-acetyl-D-glucosamine + di-trans,poly-cis-Undecaprenyl phosphate <=> N-Acetyl-alpha-D-glucosaminyl-diphospho-ditrans,octacis-undecaprenol + UMP (R12859, EC 2.7.8.33). Catalysed by UDP-GlcNAc:undecaprenyl-phosphate/decaprenyl-phosphate GlcNAc-1-phosphate transferase: SAR0801.
* N-Acetyl-alpha-D-glucosaminyl-diphospho-ditrans,octacis-undecaprenol + UDP-N-acetyl-D-mannosamine => N-Acetyl-beta-D-mannosaminyl-(1->4)-N-acetyl-alpha-D-glucosaminyl-diphospho-ditrans,octacis-undecaprenol. UDP-N-acetyl-D-mannosamine + N-Acetyl-alpha-D-glucosaminyl-diphospho-ditrans,octacis-undecaprenol <=> N-Acetyl-beta-D-mannosaminyl-(1->4)-N-acetyl-alpha-D-glucosaminyl-diphospho-ditrans,octacis-undecaprenol + UDP (R06129, EC 2.4.1.187). Catalysed by N-acetylglucosaminyldiphosphoundecaprenol N-acetyl-beta-D-mannosaminyltransferase: tagA (SAR0646).
* N-Acetyl-beta-D-mannosaminyl-(1->4)-N-acetyl-alpha-D-glucosaminyl-diphospho-ditrans,octacis-undecaprenol + CDP-glycerol => 4-O-[(2R)-1-Glycerophospho]-N-acetyl-beta-D-mannosaminyl-(1->4)-N-acetyl-alpha-D-glucosaminyl-diphospho-ditrans,octacis-undecaprenol. CDP-glycerol + N-Acetyl-beta-D-mannosaminyl-(1->4)-N-acetyl-alpha-D-glucosaminyl-diphospho-ditrans,octacis-undecaprenol <=> CMP + 4-O-[(2R)-1-Glycerophospho]-N-acetyl-beta-D-mannosaminyl-(1->4)-N-acetyl-alpha-D-glucosaminyl-diphospho-ditrans,octacis-undecaprenol (R12860, EC 2.7.8.44). Catalysed by teichoic acid glycerol-phosphate primase: tagB (SAR0649).
* PolyGroP-WTA + UDP-D-glucose => alpha-Glycosylated WTA. n UDP-D-glucose + PolyGroP-WTA <=> n UDP + alpha-Glycosylated WTA (R12862, EC 2.4.1.52). Catalysed by poly(glycerol-phosphate) alpha-glucosyltransferase: SAR0569, SAR0568.
* D-Alanine + alpha-Glycosylated WTA => (Ala)1 (Glc)1 (GlcNAc)1 (Gro)2 (ManNAc)1 (*)1 (P)2 (PP-Und)1. ATP + D-Alanine + alpha-Glycosylated WTA <=> AMP + Diphosphate + G13180 (R12863, EC 6.1.1.13). Catalysed by D-alanine--poly(phosphoribitol) ligase subunit 1: dltA; membrane protein involved in D-alanine export: dltB; D-alanine transfer protein: dltD; D-alanine--poly(phosphoribitol) ligase subunit 2: dltC.
* CDP-ribitol + Und-PP-GlcNAc-ManNAc-GroP-RboP => PolyRboP-WTA. n CDP-ribitol + Und-PP-GlcNAc-ManNAc-GroP-RboP <=> n CMP + PolyRboP-WTA (R12865, EC 2.7.8.47). Catalysed by CDP-ribitol ribitolphosphotransferase / teichoic acid ribitol-phosphate polymerase: SAR0248, SAR0254.
* D-Alanine + beta-Glycosylated WTA => (Ala)1 (Glc)1 (GlcNAc)1 (Gro)1 (ManNAc)1 (Rib-ol)2 (*)1 (P)3 (PP-Und)1. ATP + D-Alanine + beta-Glycosylated WTA <=> AMP + Diphosphate + G13171 (R12867, EC 6.1.1.13). Catalysed by D-alanine--poly(phosphoribitol) ligase subunit 1: dltA; membrane protein involved in D-alanine export: dltB; D-alanine transfer protein: dltD; D-alanine--poly(phosphoribitol) ligase subunit 2: dltC.
* CDP-glycerol + 4-O-[(2R)-1-Glycerophospho]-N-acetyl-beta-D-mannosaminyl-(1->4)-N-acetyl-alpha-D-glucosaminyl-diphospho-ditrans,octacis-undecaprenol => (GlcNAc)1 (Gro)2 (ManNAc)1 (P)2 (PP-Und)1. CDP-glycerol + 4-O-[(2R)-1-Glycerophospho]-N-acetyl-beta-D-mannosaminyl-(1->4)-N-acetyl-alpha-D-glucosaminyl-diphospho-ditrans,octacis-undecaprenol <=> CMP + G13172 (R12868, EC 2.7.8.45). Catalysed by teichoic acid glycerol-phosphate transferase: SAR0251.
* (GlcNAc)1 (Gro)2 (ManNAc)1 (P)2 (PP-Und)1 + CDP-ribitol => (GlcNAc)1 (Gro)2 (ManNAc)1 (Rib-ol)1 (*)1 (P)3 (PP-Und)1. n CDP-ribitol + G13172 <=> n CMP + G13173 (R12869, EC 2.7.8.14). Catalysed by CDP-ribitol ribitolphosphotransferase / teichoic acid ribitol-phosphate polymerase: SAR0248, SAR0254.
* D-Alanine + alpha-O-GlcNAcylated WTA => (Ala)1 (GlcNAc)2 (Gro)2 (ManNAc)1 (Rib-ol)1 (*)1 (P)3 (PP-Und)1. ATP + D-Alanine + alpha-O-GlcNAcylated WTA <=> AMP + Diphosphate + G13175 (R12871, EC 6.1.1.13). Catalysed by D-alanine--poly(phosphoribitol) ligase subunit 1: dltA; membrane protein involved in D-alanine export: dltB; D-alanine transfer protein: dltD; D-alanine--poly(phosphoribitol) ligase subunit 2: dltC.
* (GlcNAc)1 (Gro)2 (ManNAc)1 (Rib-ol)1 (*)1 (P)3 (PP-Und)1 + UDP-N-acetyl-D-glucosamine => beta-O-GlcNAcylated WTA. n UDP-N-acetyl-D-glucosamine + G13173 <=> n UDP + beta-O-GlcNAcylated WTA (R12872, EC 2.4.1.355). Catalysed by poly(ribitol-phosphate) beta-N-acetylglucosaminyltransferase: SAR0255.
* D-Alanine + beta-O-GlcNAcylated WTA => (Ala)1 (GlcNAc)2 (Gro)2 (ManNAc)1 (Rib-ol)1 (*)1 (P)3 (PP-Und)1. ATP + D-Alanine + beta-O-GlcNAcylated WTA <=> AMP + Diphosphate + G13177 (R12873, EC 6.1.1.13). Catalysed by D-alanine--poly(phosphoribitol) ligase subunit 1: dltA; membrane protein involved in D-alanine export: dltB; D-alanine transfer protein: dltD; D-alanine--poly(phosphoribitol) ligase subunit 2: dltC.
* D-Alanine + (GlcNAc)2 (Gro)2 (ManNAc)1 (Rib-ol)1 (*)1 (P)3 (PP-Und)1 => (Ala)1 (GlcNAc)2 (Gro)2 (ManNAc)1 (Rib-ol)1 (*)1 (P)3 (PP-Und)1. ATP + D-Alanine + G13178 <=> AMP + Diphosphate + G13179 (R12875, EC 6.1.1.13). Catalysed by D-alanine--poly(phosphoribitol) ligase subunit 1: dltA; membrane protein involved in D-alanine export: dltB; D-alanine transfer protein: dltD; D-alanine--poly(phosphoribitol) ligase subunit 2: dltC.
* UDP-N-acetyl-alpha-D-glucosamine => UDP-2-acetamido-4-dehydro-2,6-dideoxyglucose. UDP-N-acetyl-alpha-D-glucosamine <=> UDP-2-acetamido-4-dehydro-2,6-dideoxyglucose + H2O (R10266, EC 4.2.1.135). Catalysed by UDP-N-acetylglucosamine 4,6-dehydratase: capD (SAR0154).
* UDP-D-glucose + 1,2-Diacyl-sn-glycerol => beta-Glc-DAG. UDP-D-glucose + 1,2-Diacyl-sn-glycerol <=> UDP + beta-Glc-DAG (R12898, EC 2.4.1.315). Catalysed by processive 1,2-diacylglycerol beta-glucosyltransferase: SAR0987.
* UDP-D-glucose + beta-Glc-DAG => Glc2-DAG. UDP-D-glucose + beta-Glc-DAG <=> UDP + Glc2-DAG (R12899, EC 2.4.1.315). Catalysed by processive 1,2-diacylglycerol beta-glucosyltransferase: SAR0987.
* Phosphatidylglycerol + Glc2-DAG => GroP-Glc2DAG. Phosphatidylglycerol + Glc2-DAG <=> 1,2-Diacyl-sn-glycerol + GroP-Glc2DAG (R12900, EC 2.7.8.20). Catalysed by lipoteichoic acid synthase: SAR0772.
* Phosphatidylglycerol + GroP-Glc2DAG => Polyglycerolphosphate lipoteichoic acid. n Phosphatidylglycerol + GroP-Glc2DAG <=> n 1,2-Diacyl-sn-glycerol + Polyglycerolphosphate lipoteichoic acid (R12901). Catalysed by lipoteichoic acid synthase: SAR0772.
* Phosphatidylglycerol + GroP-Gal-Glc-DAG => Polyglycerolphosphate lipoteichoic acid. n Phosphatidylglycerol + GroP-Gal-Glc-DAG <=> n 1,2-Diacyl-sn-glycerol + Polyglycerolphosphate lipoteichoic acid (R12813). Catalysed by lipoteichoic acid synthase: SAR0772.

Other genes on the map
* SAR1374: putative membrane protein [K01005; EC 2.7.8.-]
* SAR1029: putative exported protein [K01005; EC 2.7.8.-]
* SAR2394: putative exported protein [K01005; EC 2.7.8.-]

This pathway is Teichoic acid biosynthesis - Staphylococcus aureus subsp. aureus MRSA252 (MRSA).
KEGG pathway sar00552
Class: Metabolism > Glycan biosynthesis and metabolism
